AGORA2 Escherichia coli MS 45 1: Glycerophospholipid metabolism (part 1 of 2)
Organism: Escherichia coli MS 45 1
204 reactions and 73 genes.

reaction | equation | compartment | EC | gene rule | PMID
2-Acyl-1-(1-alkenyl)-sn-glycero-3-phosphate hydrolase | 2-Acyl-1-(1-Alkenyl)-Sn-Glycero-3-Phosphate + H2O <-> 1-Alkenyl-2-acylglycerol + 2 H+ + phosphate | cytosol | - | WP_001298457.1 | -
CDPcholine:1-alkenyl-2-acylglycerol cholinephosphotransferase | 1-Alkenyl-2-acylglycerol + CDPcholine <-> Choline plasmalogen + CMP + H+ | cytosol | - | WP_001296197.1 | -
Acetyl-CoA:1-alkyl-sn-glycero-3-phosphate 2-O-acetyltransferase | 1-alkyl-sn-glycerol 3-phosphate(1-) + Acetyl-CoA + H+ <-> 2-Acetyl-1-alkyl-sn-glycero-3-phosphate + CoA | cytosol | - | HMPREF9531_RS00665 or WP_000989441.1 | -
14-methyl-hexa-decanoyl-ACP[acyl-carrier-protein] transferase | 14-methyl-hexa-decanoyl-ACP + CoA <-> acyl carrier protein + fa12coa,Anteiso-C17:0 CoA Anteisoheptadecanoyl-CoA | cytosol | 2.3.1.180 | HMPREF9531_RS03405 or HMPREF9531_RS19660 | -
2-methylbutanoyl-CoA[acyl-carrier-protein] transferase | 2-methylbutanoyl-CoA(4-) + acyl carrier protein <-> 2-methylbutanoyl-ACP,2-methylbutyryl-ACP + CoA | cytosol | 2.3.1.180 | HMPREF9531_RS03405 or HMPREF9531_RS19660 | -
12-methyl-tetra-decanoyl-ACP[acyl-carrier-protein] transferase | 12-methyl-tetra-decanoyl-ACP + CoA <-> acyl carrier protein + fa4coa,Anteiso-C15:0 CoA Anteisopentadecanoyl-CoA | cytosol | 2.3.1.180 | HMPREF9531_RS03405 or HMPREF9531_RS19660 | -
2-methylpropionyl-CoA[acyl-carrier-protein] transferase | acyl carrier protein + isobutyryl-CoA(4-) <-> 2-methylpropionyl-ACP,isobutyryl-ACP + CoA | cytosol | 2.3.1.180 | HMPREF9531_RS03405 or HMPREF9531_RS19660 | -
14-methyl-pentadecanoyl-ACP[acyl-carrier-protein] transferase | 14-methyl-pentadecanoyl-ACP + CoA <-> acyl carrier protein + fa6coa,Iso-C16:0 CoA Isohexadecanoyl-CoA | cytosol | 2.3.1.180 | HMPREF9531_RS19660 or HMPREF9531_RS03405 | -
15-methyl-hexa-decanoyl-ACP[acyl-carrier-protein] transferase | 15-methyl-hexa-decanoyl-ACP + CoA <-> acyl carrier protein + fa11coa, Iso-C17:0 CoA Isoheptadecanoyl-CoA | cytosol | 2.3.1.180 | HMPREF9531_RS03405 or HMPREF9531_RS19660 | -
13-methyl-tetra-decanoyl-ACP[acyl-carrier-protein] transferase | 13-methyl-tetra-decanoyl-ACP + CoA <-> acyl carrier protein + fa3coa,Iso-C15:0 CoA Isopentadecanoyl-CoA | cytosol | 2.3.1.180 | HMPREF9531_RS19660 or HMPREF9531_RS03405 | -
12-methyl-tridecanoyl-ACP[acyl-carrier-protein] transferase | 12-methyl-tridecanoyl-ACP + CoA <-> acyl carrier protein + fa1coa,Iso-C14:0 CoA Isotetradecanoyl-CoA | cytosol | 2.3.1.180 | HMPREF9531_RS03405 or HMPREF9531_RS19660 | -
3-methylbutanoyl-CoA[acyl-carrier-protein] transferase | acyl carrier protein + Isovaleryl-CoA <-> 3-methylbutanoyl-ACP,isovaleryl-ACP + CoA | cytosol | 2.3.1.180 | HMPREF9531_RS19660 or HMPREF9531_RS03405 | -
hexadecanoyl-ACP[acyl-carrier-protein] transferase | CoA + Palmitoyl-ACP (n-C16:0ACP) <-> acyl carrier protein + Palmitoyl-CoA (n-C16:0CoA) | cytosol | 2.3.1.180 | HMPREF9531_RS03405 or HMPREF9531_RS19660 | -
stearyl-ACP[acyl-carrier-protein] transferase | CoA + Octadecanoyl-ACP (n-C18:0ACP) <-> acyl carrier protein + Stearoyl-CoA (n-C18:0CoA) | cytosol | 2.3.1.180 | HMPREF9531_RS19660 or HMPREF9531_RS03405 | -
tetradecanoyl-ACP[acyl-carrier-protein] transferase | CoA + Myristoyl-ACP (n-C14:0ACP) <-> acyl carrier protein + Tetradecanoyl-CoA (n-C14:0CoA) | cytosol | 2.3.1.180 | HMPREF9531_RS19660 or HMPREF9531_RS03405 | -
myristoyl-1-acylglycerol-3-phosphate O-acyltransferase | 1-tetradecanoyl-sn-glycerol 3-phosphate + Tetradecanoyl-CoA (n-C14:0CoA) -> CoA + 1,2-ditetradecanoyl-sn-glycerol 3-phosphate | cytosol | 2.3.1.51 | HMPREF9531_RS20690 or WP_000965712.1 or WP_001443202.1 | -
CDP-diacylglycerol synthetase (n-C14:0) | CTP + H+ + 1,2-ditetradecanoyl-sn-glycerol 3-phosphate -> CDP-1,2-ditetradecanoylglycerol + Diphosphate | cytosol | 2.7.7.41 | HMPREF9531_RS17680 or WP_000922440.1 or HMPREF9531_RS01965 | -
CDP-Diacylglycerol pyrophostatase (n-C14:0) | CDP-1,2-ditetradecanoylglycerol + H2O -> CMP + 2 H+ + 1,2-ditetradecanoyl-sn-glycerol 3-phosphate | cytosol | 3.6.1.26 | WP_001298413.1 or HMPREF9531_RS18085 | -
Phosphatidylglycerol synthase (n-C14:0) | CDP-1,2-ditetradecanoylglycerol + Glycerol 3-phosphate -> CMP + H+ + Phosphatidylglycerophosphate (ditetradecanoyl, n-C14:0) | cytosol | 2.7.8.5 | WP_001160187.1 or HMPREF9531_RS01470 or HMPREF9531_RS17685 | -
phosphatidylglycerol phosphate phosphatase (n-C14:0) | H2O + Phosphatidylglycerophosphate (ditetradecanoyl, n-C14:0) -> Phosphatidylglycerol (ditetradecanoyl, n-C14:0) + phosphate | cytosol | 3.1.3.27 | (HMPREF9531_RS06515 or WP_000154049.1) or (WP_001256548.1 or HMPREF9531_RS22135) | -
myristoyl-cardiolipin synthase | 2 Phosphatidylglycerol (ditetradecanoyl, n-C14:0) <-> cardiolipin (tetratetradecanoyl, n-C14:0) + Glycerol | cytosol | 2.7.8.- | HMPREF9531_RS11700 or HMPREF9531_RS02490 | -
palmitoyl-cardiolipin synthase | 2 Phosphatidylglycerol (dihexadecanoyl, n-C16:0) <-> cardiolipin (tetrahexadecanoyl, n-C16:0) + Glycerol | cytosol | 2.7.8.- | HMPREF9531_RS11700 or HMPREF9531_RS02490 | -
stearoyl-cardiolipin synthase | 2 Phosphatidylglycerol (dioctadecanoyl, n-C18:0) <-> cardiolipin (tetraoctadecanoyl, n-C18:0) + Glycerol | cytosol | 2.7.8.- | HMPREF9531_RS02490 or HMPREF9531_RS11700 | -
anteisopentadecanoyl-cardiolipin synthase | 2 Phosphatidylglycerol (12-methyl-tetradecanoyl, anteiso-C15) <-> cardiolipin (12-methyl-tetradecanoyl, anteiso-C15) + Glycerol | cytosol | 2.7.8.- | HMPREF9531_RS02490 or HMPREF9531_RS11700 | -
anteisoheptadecanoyl-cardiolipin synthase | 2 Phosphatidylglycerol (14-methyl-hexadecanoyl, anteiso-C17) <-> cardiolipin (14-methyl-hexadecanoyl, anteiso-C17) + Glycerol | cytosol | 2.7.8.- | HMPREF9531_RS11700 or HMPREF9531_RS02490 | -
isotetradecanoyl-cardiolipin synthase | 2 Phosphatidylglycerol (12-methyltridecanoyl, iso-C14) <-> cardiolipin (12-methyl-tridecanoyl, iso-C14) + Glycerol | cytosol | 2.7.8.- | HMPREF9531_RS02490 or HMPREF9531_RS11700 | -
isopentadecanoyl-cardiolipin synthase | 2 Phosphatidylglycerol (13-methyltetradecanoyl, iso-C15) <-> cardiolipin (13-methyl-tetradecanoyl, iso-C15) + Glycerol | cytosol | 2.7.8.- | HMPREF9531_RS11700 or HMPREF9531_RS02490 | -
isohexadecanoyl-cardiolipin synthase | 2 Phosphatidylglycerol (14-methylpentadecanoyl, iso-C16) <-> cardiolipin (14-methyl-pentadecanoyl, iso-C16) + Glycerol | cytosol | 2.7.8.- | HMPREF9531_RS11700 or HMPREF9531_RS02490 | -
isoheptadecanoyl-cardiolipin synthase | 2 Phosphatidylglycerol (15-methyl-hexadecanoyl, iso-C17) <-> cardiolipin (15-methyl-hexadecanoyl, iso-C17) + Glycerol | cytosol | 2.7.8.- | HMPREF9531_RS11700 or HMPREF9531_RS02490 | -
Glycerol dehydrogenase | Glycerol + NAD+ -> glycerone + H+ + NADH | cytosol | 1.1.1.6 | (HMPREF9531_RS04760 or WP_000374004.1 or HMPREF9531_RS17925) or (WP_000374004.1 or HMPREF9531_RS17925 or HMPREF9531_RS04760) | -
Glycerol Kinase | ATP + Glycerol -> ADP + Glycerol 3-phosphate + H+ | cytosol | 2.7.1.30 | WP_000136799.1 or HMPREF9531_RS18045 | -
glycerol-3-phosphate acyltransferase (C12:0) | Dodecanoyl-ACP (n-C12:0ACP) + Glycerol 3-phosphate -> 1-acyl-sn-glycerol 3-phosphate(2-) + acyl carrier protein | cytosol | 2.3.1.15 | (HMPREF9531_RS03025 or WP_001272796.1) or (HMPREF9531_RS19670 and HMPREF9531_RS20945) | -
1-tetradecanoyl-sn-glycerol 3-phosphate O-acyltransferase (n-C12:0) | 1-acyl-sn-glycerol 3-phosphate(2-) + Dodecanoyl-ACP (n-C12:0ACP) -> acyl carrier protein + 1,2-didodecanoyl-sn-glycerol 3-phosphate | cytosol | 2.3.1.51 | WP_000965712.1 or WP_001443202.1 or HMPREF9531_RS20690 | -
CDP-diacylglycerol synthetase (n-C12:0) | CTP + H+ + 1,2-didodecanoyl-sn-glycerol 3-phosphate -> CDP-1,2-didodecanoylglycerol + Diphosphate | cytosol | 2.7.7.41 | HMPREF9531_RS17680 or WP_000922440.1 or HMPREF9531_RS01965 | -
CDP-Diacylglycerol pyrophostatase (n-C12:0) | CDP-1,2-didodecanoylglycerol + H2O -> CMP + 2 H+ + 1,2-didodecanoyl-sn-glycerol 3-phosphate | cytosol | 3.6.1.26 | WP_001298413.1 or HMPREF9531_RS18085 | -
Phosphatidylglycerol synthase (n-C12:0) | CDP-1,2-didodecanoylglycerol + Glycerol 3-phosphate -> CMP + H+ + Phosphatidylglycerophosphate (didodecanoyl, n-C12:0) | cytosol | 2.7.8.5 | HMPREF9531_RS17685 or WP_001160187.1 or HMPREF9531_RS01470 | -
phosphatidylglycerol phosphate phosphatase (n-C14:0) | H2O + Phosphatidylglycerophosphate (didodecanoyl, n-C12:0) -> Phosphatidylglycerol (didodecanoyl, n-C12:0) + phosphate | cytosol | 3.1.3.27 | (WP_000154049.1 or HMPREF9531_RS06515) or (WP_001256548.1 or HMPREF9531_RS22135) | -
Phosphatidylserine syntase (n-C12:0) | CDP-1,2-didodecanoylglycerol + L-serine -> CMP + H+ + phosphatidylserine (didodecanoyl, n-C12:0) | cytosol | 2.7.8.8 | HMPREF9531_RS11865 | -
Phosphatidylserine decarboxylase (n-C12:0) | H+ + phosphatidylserine (didodecanoyl, n-C12:0) -> CO2 + phosphatidylethanolamine (didodecanoyl, n-C12:0) | cytosol | 4.1.1.65 | HMPREF9531_RS19070 | -
Lysophospholipase L1 (2-acylglycerophosphotidate, n-C12:0) | 1-acyl-sn-glycerol 3-phosphate(2-) + H2O -> laurate + Glycerol 3-phosphate + H+ | cytosol | 3.1.1.5 | HMPREF9531_RS08430 or WP_000487654.1 | -
glycerol-3-phosphate acyltransferase (C14:0) | Glycerol 3-phosphate + Myristoyl-ACP (n-C14:0ACP) -> 1-tetradecanoyl-sn-glycerol 3-phosphate + acyl carrier protein | cytosol | 2.3.1.15 | (HMPREF9531_RS03025 or WP_001272796.1) or (HMPREF9531_RS20945 and HMPREF9531_RS19670) | -
1-tetradecanoyl-sn-glycerol 3-phosphate O-acyltransferase (n-C14:0) | 1-tetradecanoyl-sn-glycerol 3-phosphate + Myristoyl-ACP (n-C14:0ACP) -> acyl carrier protein + 1,2-ditetradecanoyl-sn-glycerol 3-phosphate | cytosol | 2.3.1.51 | HMPREF9531_RS20690 or WP_000965712.1 or WP_001443202.1 | -
Lysophospholipase L1 (2-acylglycerophosphotidate, n-C14:0) | 1-tetradecanoyl-sn-glycerol 3-phosphate + H2O -> Glycerol 3-phosphate + H+ + tetradecanoate (n-C14:0) | cytosol | 3.1.1.5 | HMPREF9531_RS08430 or WP_000487654.1 | -
glycerol-3-phosphate acyltransferase (C14:1) | Glycerol 3-phosphate + cis-tetradec-7-enoyl-[acyl-carrier protein] (n-C14:1) -> 1-tetradec-7-enoyl-sn-glycerol 3-phosphate + acyl carrier protein | cytosol | 2.3.1.15 | (WP_001272796.1 or HMPREF9531_RS03025) or (HMPREF9531_RS19670 and HMPREF9531_RS20945) | -
1-tetradec-7-enoyl-sn-glycerol 3-phosphate O-acyltransferase (n-C14:1) | 1-tetradec-7-enoyl-sn-glycerol 3-phosphate + cis-tetradec-7-enoyl-[acyl-carrier protein] (n-C14:1) -> acyl carrier protein + 1,2-ditetradec-7-enoyl-sn-glycerol 3-phosphate | cytosol | 2.3.1.51 | WP_001443202.1 or WP_000965712.1 or HMPREF9531_RS20690 | -
CDP-diacylglycerol synthetase (n-C14:1) | CTP + H+ + 1,2-ditetradec-7-enoyl-sn-glycerol 3-phosphate -> CDP-1,2-ditetradec-7-enoylglycerol + Diphosphate | cytosol | 2.7.7.41 | WP_000922440.1 or HMPREF9531_RS01965 or HMPREF9531_RS17680 | -
CDP-Diacylglycerol pyrophostatase (n-C14:1) | CDP-1,2-ditetradec-7-enoylglycerol + H2O -> CMP + 2 H+ + 1,2-ditetradec-7-enoyl-sn-glycerol 3-phosphate | cytosol | 3.6.1.26 | WP_001298413.1 or HMPREF9531_RS18085 | -
Phosphatidylglycerol synthase (n-C14:1) | CDP-1,2-ditetradec-7-enoylglycerol + Glycerol 3-phosphate -> CMP + H+ + Phosphatidylglycerophosphate (ditetradec-7-enoyl, n-C14:1) | cytosol | 2.7.8.5 | HMPREF9531_RS17685 or WP_001160187.1 or HMPREF9531_RS01470 | -
phosphatidylglycerol phosphate phosphatase (n-C14:1) | H2O + Phosphatidylglycerophosphate (ditetradec-7-enoyl, n-C14:1) -> Phosphatidylglycerol (ditetradec-7-enoyl, n-C14:1) + phosphate | cytosol | 3.1.3.27 | (WP_000154049.1 or HMPREF9531_RS06515) or (HMPREF9531_RS22135 or WP_001256548.1) | -
Phosphatidylserine syntase (n-C14:1) | CDP-1,2-ditetradec-7-enoylglycerol + L-serine -> CMP + H+ + phosphatidylserine (ditetradec-7-enoyl, n-C14:1) | cytosol | 2.7.8.8 | HMPREF9531_RS11865 | -
Phosphatidylserine decarboxylase (n-C14:1) | H+ + phosphatidylserine (ditetradec-7-enoyl, n-C14:1) -> CO2 + phosphatidylethanolamine (ditetradec-7-enoyl, n-C14:1) | cytosol | 4.1.1.65 | HMPREF9531_RS19070 | -
Lysophospholipase L1 (2-acylglycerophosphotidate, n-C14:1) | 1-tetradec-7-enoyl-sn-glycerol 3-phosphate + H2O -> Glycerol 3-phosphate + H+ + tetradecenoate (n-C14:1) | cytosol | 3.1.1.5 | HMPREF9531_RS08430 or WP_000487654.1 | -
glycerol-3-phosphate acyltransferase (C16:0) | Glycerol 3-phosphate + Palmitoyl-ACP (n-C16:0ACP) -> 1-hexadecanoyl-sn-glycerol 3-phosphate + acyl carrier protein | cytosol | 2.3.1.15 | (WP_001272796.1 or HMPREF9531_RS03025) or (HMPREF9531_RS19670 and HMPREF9531_RS20945) | -
palmitoyl-1-acylglycerol-3-phosphate O-acyltransferase | 1-hexadecanoyl-sn-glycerol 3-phosphate + Palmitoyl-CoA (n-C16:0CoA) -> CoA + 1,2-dihexadecanoyl-sn-glycerol 3-phosphate | cytosol | 2.3.1.51 | WP_001443202.1 or WP_000965712.1 or HMPREF9531_RS20690 | -
CDP-diacylglycerol synthetase (n-C16:0) | CTP + H+ + 1,2-dihexadecanoyl-sn-glycerol 3-phosphate -> CDP-1,2-dihexadecanoylglycerol + Diphosphate | cytosol | 2.7.7.41 | HMPREF9531_RS17680 or WP_000922440.1 or HMPREF9531_RS01965 | -
CDP-Diacylglycerol pyrophostatase (n-C16:0) | CDP-1,2-dihexadecanoylglycerol + H2O -> CMP + 2 H+ + 1,2-dihexadecanoyl-sn-glycerol 3-phosphate | cytosol | 3.6.1.26 | HMPREF9531_RS18085 or WP_001298413.1 | -
Phosphatidylglycerol synthase (n-C16:0) | CDP-1,2-dihexadecanoylglycerol + Glycerol 3-phosphate -> CMP + H+ + Phosphatidylglycerophosphate (dihexadecanoyl, n-C16:0) | cytosol | 2.7.8.5 | HMPREF9531_RS01470 or WP_001160187.1 or HMPREF9531_RS17685 | -
phosphatidylglycerol phosphate phosphatase (n-C16:0) | H2O + Phosphatidylglycerophosphate (dihexadecanoyl, n-C16:0) -> Phosphatidylglycerol (dihexadecanoyl, n-C16:0) + phosphate | cytosol | 3.1.3.27 | (WP_000154049.1 or HMPREF9531_RS06515) or (WP_001256548.1 or HMPREF9531_RS22135) | -
Phosphatidylserine syntase (n-C16:0) | CDP-1,2-dihexadecanoylglycerol + L-serine -> CMP + H+ + phosphatidylserine (dihexadecanoyl, n-C16:0) | cytosol | 2.7.8.8 | HMPREF9531_RS11865 | -
Phosphatidylserine decarboxylase (n-C16:0) | H+ + phosphatidylserine (dihexadecanoyl, n-C16:0) -> CO2 + phosphatidylethanolamine (dihexadecanoyl, n-C16:0) | cytosol | 4.1.1.65 | HMPREF9531_RS19070 | -
1-hexadecanoyl-sn-glycerol 3-phosphate O-acyltransferase (n-C16:0) | 1-hexadecanoyl-sn-glycerol 3-phosphate + Palmitoyl-ACP (n-C16:0ACP) -> acyl carrier protein + 1,2-dihexadecanoyl-sn-glycerol 3-phosphate | cytosol | 2.3.1.51 | HMPREF9531_RS20690 or WP_000965712.1 or WP_001443202.1 | -
Lysophospholipase L1 (2-acylglycerophosphotidate, n-C16:0) | 1-hexadecanoyl-sn-glycerol 3-phosphate + H2O -> Glycerol 3-phosphate + H+ + Hexadecanoate (n-C16:0) | cytosol | 3.1.1.5 | HMPREF9531_RS08430 or WP_000487654.1 | -
glycerol-3-phosphate acyltransferase (C16:1) | Glycerol 3-phosphate + cis-hexadec-9-enoyl-[acyl-carrier protein] (n-C16:1) -> 1-hexadec-9-enoyl-sn-glycerol 3-phosphate + acyl carrier protein | cytosol | 2.3.1.15 | (HMPREF9531_RS03025 or WP_001272796.1) or (HMPREF9531_RS20945 and HMPREF9531_RS19670) | -
1-hexadec-7-enoyl-sn-glycerol 3-phosphate O-acyltransferase (n-C16:1) | 1-hexadec-9-enoyl-sn-glycerol 3-phosphate + cis-hexadec-9-enoyl-[acyl-carrier protein] (n-C16:1) -> acyl carrier protein + 1,2-dihexadec-9-enoyl-sn-glycerol 3-phosphate | cytosol | 2.3.1.51 | WP_000965712.1 or WP_001443202.1 or HMPREF9531_RS20690 | -
CDP-diacylglycerol synthetase (n-C16:1) | CTP + H+ + 1,2-dihexadec-9-enoyl-sn-glycerol 3-phosphate -> CDP-1,2-dihexadec-9-enoylglycerol + Diphosphate | cytosol | 2.7.7.41 | HMPREF9531_RS17680 or WP_000922440.1 or HMPREF9531_RS01965 | -
CDP-Diacylglycerol pyrophostatase (n-C16:1) | CDP-1,2-dihexadec-9-enoylglycerol + H2O -> CMP + 2 H+ + 1,2-dihexadec-9-enoyl-sn-glycerol 3-phosphate | cytosol | 3.6.1.26 | WP_001298413.1 or HMPREF9531_RS18085 | -
Phosphatidylglycerol synthase (n-C16:1) | CDP-1,2-dihexadec-9-enoylglycerol + Glycerol 3-phosphate -> CMP + H+ + Phosphatidylglycerophosphate (dihexadec-9-enoyl, n-C16:1) | cytosol | 2.7.8.5 | HMPREF9531_RS01470 or WP_001160187.1 or HMPREF9531_RS17685 | -
phosphatidylglycerol phosphate phosphatase (n-C16:1) | H2O + Phosphatidylglycerophosphate (dihexadec-9-enoyl, n-C16:1) -> Phosphatidylglycerol (dihexadec-9-enoyl, n-C16:1) + phosphate | cytosol | 3.1.3.27 | (HMPREF9531_RS06515 or WP_000154049.1) or (HMPREF9531_RS22135 or WP_001256548.1) | -
Phosphatidylserine syntase (n-C16:1) | CDP-1,2-dihexadec-9-enoylglycerol + L-serine -> CMP + H+ + phosphatidylserine (dihexadec-9-enoyl, n-C16:1) | cytosol | 2.7.8.8 | HMPREF9531_RS11865 | -
Phosphatidylserine decarboxylase (n-C16:1) | H+ + phosphatidylserine (dihexadec-9-enoyl, n-C16:1) -> CO2 + phosphatidylethanolamine (dihexadec-9enoyl, n-C16:1) | cytosol | 4.1.1.65 | HMPREF9531_RS19070 | -
Lysophospholipase L1 (2-acylglycerophosphotidate, n-C16:1) | 1-hexadec-9-enoyl-sn-glycerol 3-phosphate + H2O -> Glycerol 3-phosphate + H+ + Hexadecenoate (n-C16:1) | cytosol | 3.1.1.5 | WP_000487654.1 or HMPREF9531_RS08430 | -
glycerol-3-phosphate acyltransferase (C18:0) | Glycerol 3-phosphate + Octadecanoyl-ACP (n-C18:0ACP) -> 1-octadecanoyl-sn-glycerol 3-phosphate + acyl carrier protein | cytosol | 2.3.1.15 | (WP_001272796.1 or HMPREF9531_RS03025) or (HMPREF9531_RS20945 and HMPREF9531_RS19670) | -
stearoyl-1-acylglycerol-3-phosphate O-acyltransferase | 1-octadecanoyl-sn-glycerol 3-phosphate + Stearoyl-CoA (n-C18:0CoA) -> CoA + 1,2-dioctadecanoyl-sn-glycerol 3-phosphate | cytosol | 2.3.1.51 | HMPREF9531_RS20690 or WP_001443202.1 or WP_000965712.1 | -
CDP-diacylglycerol synthetase (n-C18:0) | CTP + H+ + 1,2-dioctadecanoyl-sn-glycerol 3-phosphate -> CDP-1,2-dioctadecanoylglycerol + Diphosphate | cytosol | 2.7.7.41 | HMPREF9531_RS17680 or HMPREF9531_RS01965 or WP_000922440.1 | -
CDP-Diacylglycerol pyrophostatase (n-C18:0) | CDP-1,2-dioctadecanoylglycerol + H2O -> CMP + 2 H+ + 1,2-dioctadecanoyl-sn-glycerol 3-phosphate | cytosol | 3.6.1.26 | HMPREF9531_RS18085 or WP_001298413.1 | -
Phosphatidylglycerol synthase (n-C18:0) | CDP-1,2-dioctadecanoylglycerol + Glycerol 3-phosphate -> CMP + H+ + Phosphatidylglycerophosphate (dioctadecanoyl, n-C18:0) | cytosol | 2.7.8.5 | HMPREF9531_RS17685 or WP_001160187.1 or HMPREF9531_RS01470 | -
phosphatidylglycerol phosphate phosphatase (n-C18:0) | H2O + Phosphatidylglycerophosphate (dioctadecanoyl, n-C18:0) -> Phosphatidylglycerol (dioctadecanoyl, n-C18:0) + phosphate | cytosol | 3.1.3.27 | (HMPREF9531_RS06515 or WP_000154049.1) or (HMPREF9531_RS22135 or WP_001256548.1) | -
Phosphatidylserine syntase (n-C18:0) | CDP-1,2-dioctadecanoylglycerol + L-serine -> CMP + H+ + phosphatidylserine (dioctadecanoyl, n-C18:0) | cytosol | 2.7.8.8 | HMPREF9531_RS11865 | -
Phosphatidylserine decarboxylase (n-C18:0) | H+ + phosphatidylserine (dioctadecanoyl, n-C18:0) -> CO2 + phosphatidylethanolamine (dioctadecanoyl, n-C18:0) | cytosol | 4.1.1.65 | HMPREF9531_RS19070 | -
1-octadecanoyl-sn-glycerol 3-phosphate O-acyltransferase (n-C18:0) | 1-octadecanoyl-sn-glycerol 3-phosphate + Octadecanoyl-ACP (n-C18:0ACP) -> acyl carrier protein + 1,2-dioctadecanoyl-sn-glycerol 3-phosphate | cytosol | 2.3.1.51 | WP_001443202.1 or WP_000965712.1 or HMPREF9531_RS20690 | -
Lysophospholipase L1 (2-acylglycerophosphotidate, n-C18:0) | 1-octadecanoyl-sn-glycerol 3-phosphate + H2O -> Glycerol 3-phosphate + H+ + octadecanoate (n-C18:0) | cytosol | 3.1.1.5 | WP_000487654.1 or HMPREF9531_RS08430 | -
glycerol-3-phosphate acyltransferase (C18:1) | Glycerol 3-phosphate + cis-octadec-11-enoyl-[acyl-carrier protein] (n-C18:1) -> 1-octadec-11-enoyl-sn-glycerol 3-phosphate + acyl carrier protein | cytosol | 2.3.1.15 | (HMPREF9531_RS03025 or WP_001272796.1) or (HMPREF9531_RS19670 and HMPREF9531_RS20945) | -
1-octadec-7-enoyl-sn-glycerol 3-phosphate O-acyltransferase (n-C18:1) | 1-octadec-11-enoyl-sn-glycerol 3-phosphate + cis-octadec-11-enoyl-[acyl-carrier protein] (n-C18:1) -> acyl carrier protein + 1,2-dioctadec-11-enoyl-sn-glycerol 3-phosphate | cytosol | 2.3.1.51 | WP_001443202.1 or WP_000965712.1 or HMPREF9531_RS20690 | -
CDP-diacylglycerol synthetase (n-C18:1) | CTP + H+ + 1,2-dioctadec-11-enoyl-sn-glycerol 3-phosphate -> CDP-1,2-dioctadec-11-enoylglycerol + Diphosphate | cytosol | 2.7.7.41 | WP_000922440.1 or HMPREF9531_RS01965 or HMPREF9531_RS17680 | -
CDP-Diacylglycerol pyrophostatase (n-C18:1) | CDP-1,2-dioctadec-11-enoylglycerol + H2O -> CMP + 2 H+ + 1,2-dioctadec-11-enoyl-sn-glycerol 3-phosphate | cytosol | 3.6.1.26 | HMPREF9531_RS18085 or WP_001298413.1 | -
Phosphatidylglycerol synthase (n-C18:1) | CDP-1,2-dioctadec-11-enoylglycerol + Glycerol 3-phosphate -> CMP + H+ + Phosphatidylglycerophosphate (dioctadec-11-enoyl, n-C18:1) | cytosol | 2.7.8.5 | HMPREF9531_RS17685 or HMPREF9531_RS01470 or WP_001160187.1 | -
phosphatidylglycerol phosphate phosphatase (n-C18:1) | H2O + Phosphatidylglycerophosphate (dioctadec-11-enoyl, n-C18:1) -> Phosphatidylglycerol (dioctadec-11-enoyl, n-C18:1) + phosphate | cytosol | 3.1.3.27 | (WP_000154049.1 or HMPREF9531_RS06515) or (WP_001256548.1 or HMPREF9531_RS22135) | -
Phosphatidylserine syntase (n-C18:1) | CDP-1,2-dioctadec-11-enoylglycerol + L-serine -> CMP + H+ + phosphatidylserine (dioctadec-11-enoyl, n-C18:1) | cytosol | 2.7.8.8 | HMPREF9531_RS11865 | -
Phosphatidylserine decarboxylase (n-C18:1) | H+ + phosphatidylserine (dioctadec-11-enoyl, n-C18:1) -> CO2 + phosphatidylethanolamine (dioctadec-11-enoyl, n-C18:1) | cytosol | 4.1.1.65 | HMPREF9531_RS19070 | -
Lysophospholipase L1 (2-acylglycerophosphotidate, n-C18:1) | 1-octadec-11-enoyl-sn-glycerol 3-phosphate + H2O -> Glycerol 3-phosphate + H+ + octadecenoate (n-C18:1) | cytosol | 3.1.1.5 | WP_000487654.1 or HMPREF9531_RS08430 | -
anteisopentadecanoyl-glycerol-3-phosphate O-acyltransferase | fa4coa,Anteiso-C15:0 CoA Anteisopentadecanoyl-CoA + Glycerol 3-phosphate + H+ -> 1-anteisopentadecanoyl-sn-glycerol 3-phosphate (12-methyl-tetradecanoyl, anteiso-C15) + CoA | cytosol | 2.3.1.15 | (WP_001272796.1 or HMPREF9531_RS03025) or (HMPREF9531_RS20945 and HMPREF9531_RS19670) | -
anteisopentadecanoyl-1-acylglycerol-3-phosphate O-acyltransferase | 1-anteisopentadecanoyl-sn-glycerol 3-phosphate (12-methyl-tetradecanoyl, anteiso-C15) + fa4coa,Anteiso-C15:0 CoA Anteisopentadecanoyl-CoA -> CoA + H+ + 1,2-dianteisopentadecanoyl-sn-glycerol 3-phosphate (12-methyl-tetradecanoyl, anteiso-C15) | cytosol | 2.3.1.51 | WP_001443202.1 or WP_000965712.1 or HMPREF9531_RS20690 | -
anteisopentadecanoyl-phosphatidate cytidylyltransferase | CTP + H+ + 1,2-dianteisopentadecanoyl-sn-glycerol 3-phosphate (12-methyl-tetradecanoyl, anteiso-C15) -> CDP-1,2-dianteisopentadecanoylglycerol (12-methyl-tetradecanoyl, anteiso-C15) + Diphosphate | cytosol | 2.7.7.41 | HMPREF9531_RS01965 or WP_000922440.1 or HMPREF9531_RS17680 | -
anteisopentadecanoyl-CDPdiacylglycerolsn-glycerol-3-phosphate 3-phosphatidyltransferase | CDP-1,2-dianteisopentadecanoylglycerol (12-methyl-tetradecanoyl, anteiso-C15) + Glycerol 3-phosphate -> CMP + H+ + Phosphatidylglycerophosphate (12-methyl-tetradecanoyl, anteiso-C15) | cytosol | 2.7.8.5 | HMPREF9531_RS17685 or HMPREF9531_RS01470 or WP_001160187.1 | -
anteisopentadecanoyl-Phosphatidylglycerophosphate phosphohydrolase | H2O + Phosphatidylglycerophosphate (12-methyl-tetradecanoyl, anteiso-C15) -> Phosphatidylglycerol (12-methyl-tetradecanoyl, anteiso-C15) + phosphate | cytosol | 3.1.3.27 | (HMPREF9531_RS06515 or WP_000154049.1) or (HMPREF9531_RS22135 or WP_001256548.1) | -
anteisopentadecanoyl-CDPdiacylglycerol-serine O-phosphatidyltransferase | CDP-1,2-dianteisopentadecanoylglycerol (12-methyl-tetradecanoyl, anteiso-C15) + L-serine -> CMP + H+ + Phosphatidylserine (12-methyl-tetradecanoyl, anteiso-C15) | cytosol | 2.7.8.8 | HMPREF9531_RS11865 | -
anteisopentadecanoyl-phosphatidylserine decarboxylase | H+ + Phosphatidylserine (12-methyl-tetradecanoyl, anteiso-C15) -> CO2 + Phosphatidylethanolamine (12-methyl-tetradecanoyl, anteiso-C15) | cytosol | 4.1.1.65 | HMPREF9531_RS19070 | -
anteisoheptadecanoyl-glycerol-3-phosphate O-acyltransferase | fa12coa,Anteiso-C17:0 CoA Anteisoheptadecanoyl-CoA + Glycerol 3-phosphate -> 1-anteisoheptadecanoyl-sn-glycerol 3-phosphate (14-methyl-hexadecanoyl, anteiso-C17) + CoA | cytosol | 2.3.1.15 | (HMPREF9531_RS03025 or WP_001272796.1) or (HMPREF9531_RS20945 and HMPREF9531_RS19670) | -
anteisoheptadecanoyl-1-acylglycerol-3-phosphate O-acyltransferase | 1-anteisoheptadecanoyl-sn-glycerol 3-phosphate (14-methyl-hexadecanoyl, anteiso-C17) + fa12coa,Anteiso-C17:0 CoA Anteisoheptadecanoyl-CoA -> CoA + 1,2-dianteisoheptadecanoyl-sn-glycerol 3-phosphate (14-methyl-hexadecanoyl, anteiso-C17) | cytosol | 2.3.1.51 | HMPREF9531_RS20690 or WP_001443202.1 or WP_000965712.1 | -
anteisoheptadecanoyl-phosphatidate cytidylyltransferase | CTP + H+ + 1,2-dianteisoheptadecanoyl-sn-glycerol 3-phosphate (14-methyl-hexadecanoyl, anteiso-C17) -> CDP-1,2-dianteisoheptadecanoylglycerol (14-methyl-hexadecanoyl, anteiso-C17) + Diphosphate | cytosol | 2.7.7.41 | HMPREF9531_RS01965 or WP_000922440.1 or HMPREF9531_RS17680 | -
anteisoheptadecanoyl-CDPdiacylglycerolsn-glycerol-3-phosphate 3-phosphatidyltransferase | CDP-1,2-dianteisoheptadecanoylglycerol (14-methyl-hexadecanoyl, anteiso-C17) + Glycerol 3-phosphate -> CMP + H+ + Phosphatidylglycerophosphate (14-methyl-hexadecanoyl, anteiso-C17) | cytosol | 2.7.8.5 | WP_001160187.1 or HMPREF9531_RS01470 or HMPREF9531_RS17685 | -
anteisoheptadecanoyl-Phosphatidylglycerophosphate phosphohydrolase | H2O + Phosphatidylglycerophosphate (14-methyl-hexadecanoyl, anteiso-C17) -> Phosphatidylglycerol (14-methyl-hexadecanoyl, anteiso-C17) + phosphate | cytosol | 3.1.3.27 | (WP_000154049.1 or HMPREF9531_RS06515) or (HMPREF9531_RS22135 or WP_001256548.1) | -